One subsystem of Path2Models BMID000000141500, a genome-scale metabolic model of Enterobacter cloacae (strain SCF1): 11 reactions and 15 genes.
The model assigns no subsystems; reactions are grouped by the KEGG pathway of their KEGG reaction, so a group may be only a fragment of its pathway. Arrows are two-way because the pipeline did not curate directions.

reaction | equation | compartment | EC | gene rule | PMID
R07765 | H(+) + NADH(2-) + (2E)-Octadecenoyl-[acp] ⇌ Octadecanoyl-[acyl-carrier protein] + NAD(+) | intracellular | 1.3.1.93 | Entcl_2497 | -
R07764 | H2O + (2E)-Octadecenoyl-[acp] ⇌ 3-Hydroxyoctadecanoyl-[acp] | intracellular | 4.2.1.134 | Entcl_3557 | -
R07763 | H(+) + 3-Oxostearoyl-[acp] + NADPH ⇌ 3-Hydroxyoctadecanoyl-[acp] + NADP(+) | intracellular | 1.1.1.100 | Entcl_0256 or Entcl_2700 | -
R07759 | H(+) + 3-oxooctadecanoyl-CoA(4-) + NADPH ⇌ 3-hydroxyoctadecanoyl-CoA(4-) + NADP(+) | intracellular | 1.1.1.-, 1.1.1.211, 1.1.1.330 | Entcl_0256 or Entcl_2700 | -
R07762 | CO(2) + 3-Oxostearoyl-[acp] + holo-[acyl-carrier protein] ⇌ carboxyacetyl-[acyl-carrier protein] + palmitoyl-[acyl-carrier protein] | intracellular | 2.3.1.179, 2.3.1.199, 2.3.1.41 | Entcl_0255 or Entcl_2698 or Entcl_0258 or Entcl_1402 | -
R07951 | H2O + (2E,6Z,9Z,12Z,15Z,18Z)-Tetracosahexa-2,6,9,12,15,18-enoyl-CoA ⇌ (6Z,9Z,12Z,15Z,18Z)-3-Hydroxytetracosapenta-6,9,12,15,18-enoyl-CoA | intracellular | 4.2.1.- | Entcl_1392 or Entcl_4192 | -
Palmitoyl-CoA hydrolase | H2O + palmitoyl-CoA ⇌ H(+) + palmitate + CoA | intracellular | 3.1.2.2, 3.1.2.22 | Entcl_2536 or Entcl_3352 or Entcl_3300 or Entcl_1987 | -
Stearoyl-CoA hydrolase | H2O + stearoyl-CoA(4-) ⇌ H(+) + CoA + stearate | intracellular | 3.1.2.2, 3.1.2.20 | Entcl_3352 or Entcl_3300 | -
R07935 | H2O + (2E,6Z,9Z,12Z,15Z,18Z,21Z)-Tetracosahepta-2,6,9,12,15,18,21-enoyl- CoA ⇌ (6Z,9Z,12Z,15Z,18Z,21Z)-3-Hydroxytetracosahexa-6,9,12,15,18,21- enoyl-CoA | intracellular | 4.2.1.-, 4.2.1.74 | Entcl_1392 or Entcl_4192 | -
steroyl-CoA,hydrogen-donor:oxygen oxidoreductase | 2 H(+) + 2 ferrocytochrome b5 + stearoyl-CoA(4-) + dioxygen ⇌ 2 ferricytochrome b5 + 2 H2O + oleoyl-CoA(4-) | intracellular | 1.14.19.1 | MetaCyc_GH9V_4313_MONOMER | -
Oleoyl-CoA hydrolase | H2O + oleoyl-CoA(4-) ⇌ H(+) + CoA + oleate | intracellular | 3.1.2.-, 3.1.2.2, 3.1.2.20 | Entcl_3352 or Entcl_3300 | -

Subsystem: Biosynthesis of unsaturated fatty acids